# Cardiolipin Biosynthesis CL(14:0/20:2(11Z,14Z)/18:0/20:4(5Z,8Z,11Z,14Z)) (PW203406)

Organism: Homo sapiens
Category: Metabolic

## Summary
Cardiolipin (CL) is an important component of the inner mitochondrial membrane where it constitutes about 20% of the total lipid composition. It is essential for the optimal function of numerous enzymes that are involved in mitochondrial energy metabolism (Wikipedia). Cardiolipin biosynthesis occurs mainly in the mitochondria, but there also exists an alternative synthesis route for CDP-diacylglycerol that takes place in the endoplasmic reticulum. This second route may supplement this pathway. All membrane-localized enzymes are coloured dark green in the image. First, dihydroxyacetone phosphate (or glycerone phosphate) from glycolysis is used by the cytosolic enzyme glycerol-3-phosphate dehydrogenase [NAD(+)] to synthesize sn-glycerol 3-phosphate. Second, the mitochondrial outer membrane enzyme glycerol-3-phosphate acyltransferase esterifies an acyl-group to the sn-1 position of sn-glycerol 3-phosphate to form 1-acyl-sn-glycerol 3-phosphate (lysophosphatidic acid or LPA). Third, the enzyme 1-acyl-sn-glycerol-3-phosphate acyltransferase converts LPA into phosphatidic acid (PA or 1,2-diacyl-sn-glycerol 3-phosphate) by esterifying an acyl-group to the sn-2 position of the glycerol backbone. PA is then transferred to the inner mitochondrial membrane to continue cardiolipin synthesis. Fourth, magnesium-dependent phosphatidate cytidylyltransferase catalyzes the conversion of PA into CDP-diacylglycerol. Fifth, CDP-diacylglycerol--glycerol-3-phosphate 3-phosphatidyltransferase synthesizes phosphatidylglycerophosphate (PGP). Sixth, phosphatidylglycerophosphatase and protein-tyrosine phosphatase dephosphorylates PGP to form phosphatidylglycerol (PG). Last, cardiolipin synthase catalyzes the synthesis of cardiolipin by transferring a phosphatidyl group from a second CDP-diacylglycerol to PG. It requires a divalent metal cation cofactor.

## Reactions among these elements
1. Dihydroxyacetone phosphate + NADH => Glycerol 3-phosphate + NAD; enzyme: Glycerol-3-phosphate dehydrogenase [NAD(+)], cytoplasmic (GPD1)
2. Tetradecanoyl-CoA  + Glycerol 3-phosphate => Coenzyme A + LysoPA(14:0/0:0); enzyme: Glycerol-3-phosphate acyltransferase (GPAM), glycerol-3-phosphate acyltransferase
3. LysoPA(14:0/0:0) + Eicosadienoyl-CoA => Coenzyme A + PA(14:0/20:2(11Z,14Z)); enzyme: 1-Acyl-sn-glycerol-3-phosphate acyltransferase epsilon

## Proteins
Glycerol-3-phosphate dehydrogenase [NAD(+)], cytoplasmic (GPD1, P21695); 1-Acyl-sn-glycerol-3-phosphate acyltransferase epsilon (AGPAT5, Q9NUQ2); Phosphatidate cytidylyltransferase 2 (CDS2, O95674); CDP-diacylglycerol--glycerol-3-phosphate 3-phosphatidyltransferase, mitochondrial (PGS1, Q32NB8); Phosphatidylglycerophosphatase and protein-tyrosine phosphatase 1 (PTPMT1, Q8WUK0); Cardiolipin synthase (CRLS1, Q9UJA2); Glycerol-3-phosphate acyltransferase

## Genes in the diagram
GPAM

## Metabolites
CDP-DG(18:0/20:4(5Z,8Z,11Z,14Z)); Coenzyme A; Cytidine monophosphate; Cytidine triphosphate; Dihydroxyacetone phosphate; Eicosadienoyl-CoA; Glycerol 3-phosphate; Hydrogen Ion; LysoPA(14:0/0:0); NAD; NADH; PA(14:0/20:2(11Z,14Z)); PG(16:0/16:0); Phosphate; Pyrophosphate; Tetradecanoyl-CoA ; Water

## References
PMID 16678169, PMID 21173190, PMID 22409430, PMID 16460752